molybdenum cofactor biosynthesis in an organism or community that the file does not name
Subsystem of Aliivibrio_sp_A21_bc65_testmultiplegenomes (TheMEMOLab/SalmonMicrobialGenomeAtlas_SMGA), a genome-scale metabolic model of an organism or community that the file does not name. It holds 6 reactions and 7 genes.
The model file names no subsystems; reactions are grouped by the subsystem or pathway that their identifiers have in BiGG, VMH, KEGG or MetaCyc, so a group may be only a fragment of its pathway.

reaction | equation | compartment | EC | gene rule | PMID
R_rxn16574: ATP molybdopterin adenylyltransferase | ATP + M02488 <=> Diphosphate + 5'-O-{[({[(5aR,8R,9aR)-2-amino-4-oxo-6-sulfanyl-7-sulfido-3,5,5a,8,9a,10-hexahydro-4H-pyrano[3,2-g]pteridin-8-yl]methoxy}phosphinato)oxy]phosphinato}adenosine | cytosol | 2.7.7.75 | Aliivibrio_sp._A21_bc65__testmultiplegenomes.RAST.CDS.3108 | -
R_rxn16583: adenylyl molybdopterin molybdate molybdate transferase AMP forming | H+ + 5'-O-{[({[(5aR,8R,9aR)-2-amino-4-oxo-6-sulfanyl-7-sulfido-3,5,5a,8,9a,10-hexahydro-4H-pyrano[3,2-g]pteridin-8-yl]methoxy}phosphinato)oxy]phosphinato}adenosine + Molybdate => H2O + AMP + Mo-molybdopterin | cytosol | 2.10.1.1 | Aliivibrio_sp._A21_bc65__testmultiplegenomes.RAST.CDS.441 or Aliivibrio_sp._A21_bc65__testmultiplegenomes.RAST.CDS.665 | -
R_rxn21729: adenylyltransferase and sulfurtransferase MOCS3 | Diphosphate + Carboxyadenylated-MPT-synthases => ATP + cpd27484 | cytosol | 2.7.7.80 | Aliivibrio_sp._A21_bc65__testmultiplegenomes.RAST.CDS.440 | -
R_rxn24830: thiocarboxylated molybdopterin synthase cyclic pyranopterin monophosphate sulfurtransferase | M02488 + 2 cpd27484 => H2O + 8-amino-2,12,12-trihydroxy-4,4a,5a,6,9,10,11,11a,12,12a-decahydro-[1,3,2]dioxaphosphinino[4',5':5,6]pyrano[3,2-g]pteridine 2-oxide + 2 Thiocarboxylated-MPT-synthases | cytosol | 2.8.1.12 | Aliivibrio_sp._A21_bc65__testmultiplegenomes.RAST.CDS.1203 | -
R_rxn45996 | H2O + (8S)-3',8-cyclo-7,8-dihydroguanosine 5'-triphosphate <=> Diphosphate + 8-amino-2,12,12-trihydroxy-4,4a,5a,6,9,10,11,11a,12,12a-decahydro-[1,3,2]dioxaphosphinino[4',5':5,6]pyrano[3,2-g]pteridine 2-oxide | cytosol | 4.6.1.17 | Aliivibrio_sp._A21_bc65__testmultiplegenomes.RAST.CDS.1205 | -
R_rxn45425 | S-Adenosyl-L-methionine + GTP + A(H2) <=> H+ + L-Methionine + 5'-Deoxyadenosine + an oxidized electron carrier + (8S)-3',8-cyclo-7,8-dihydroguanosine 5'-triphosphate | cytosol | 4.1.99.22 | Aliivibrio_sp._A21_bc65__testmultiplegenomes.RAST.CDS.1206 | -